Pentose and glucuronate interconversions in Lacticaseibacillus casei 21/1
Subsystem of Lactobacillus casei 21/1 (Tjmoutinho/Lactobacillus), a genome-scale metabolic model of Lacticaseibacillus casei 21/1. It holds 10 reactions and 11 genes.
The model file names no subsystems; reactions are grouped by the subsystem or pathway that their identifiers have in BiGG, VMH, KEGG or MetaCyc, so a group may be only a fragment of its pathway.

- L-ribulose-5-phosphate <-> D-Xylulose5-phosphate in the cytosol. L-ribulose-5-phosphate 4-epimerase (EC 5.1.3.4), encoded by 1051651_._3_._peg_._2900.
- ATP + D-Ribulose <-> ADP + H+ + D-Ribulose5-phosphate in the cytosol. ATP:D-ribulose 5-phosphotransferase (EC 2.7.1.16, 2.7.1.47), encoded by 1051651_._3_._peg_._403.
- Xylose <-> D-Lyxulose in the cytosol. D-xylose aldose-ketose-isomerase (EC 5.3.1.5), encoded by 1051651_._3_._peg_._1161.
- UTP + Glucose-1-phosphate <-> PPi + UDP-glucose in the cytosol. UTP:alpha-D-glucose-1-phosphate uridylyltransferase (EC 2.7.7.9), encoded by 1051651_._3_._peg_._1129.
- H2O + Digalacturonate <-> 2 D-Galacturonate in the cytosol. rxn05122 (EC 3.2.1.67), encoded by 1051651_._3_._peg_._997.
- NAD + 2-keto-3-deoxygluconate <-> NADH + H+ + 2,5-Diketo-3-deoxy-D-gluconate in the cytosol. 2-Dehydro-3-deoxy-D-gluconate:NAD+ 5-oxidoreductase (EC 1.1.1.125, 1.1.1.127), encoded by 1051651_._3_._peg_._2779 or 1051651_._3_._peg_._2779.
- L-ribulose-5-phosphate <-> L-Xylulose 5-phosphate in the cytosol. L-ribulose-5-phosphate 3-epimerase (EC 5.-.-.-, 5.1.3.1, 5.1.3.22), encoded by 1051651_._3_._peg_._1812 or 1051651_._3_._peg_._677.
- NADP + L-Lyxitol <-> NADPH + H+ + L-Arabinose in the cytosol. L-Arabitol:NADP+ 1-oxidoreductase (EC 1.1.1.21), encoded by 1051651_._3_._peg_._302.
- L-Arabinose <-> L-Ribulose in the cytosol. L-Arabinose aldose-ketose-isomerase (EC 5.3.1.4), encoded by 1051651_._3_._peg_._368.
- L-Xylulose 1-phosphate <-> Glycerone-phosphate + Glycolaldehyde in the cytosol. L-xylulose 1-phosphate glycolaldehyde-lyase (glycerone-phosphate-forming) (EC 4.1.2.19), encoded by 1051651_._3_._peg_._224.

Genes: 1051651_._3_._peg_._2900, 1051651_._3_._peg_._403, 1051651_._3_._peg_._368, 1051651_._3_._peg_._1161, 1051651_._3_._peg_._1129, 1051651_._3_._peg_._997, 1051651_._3_._peg_._2779, 1051651_._3_._peg_._1812, 1051651_._3_._peg_._677, 1051651_._3_._peg_._302, 1051651_._3_._peg_._224